One subsystem of Diaphorobacter-nitroreducens (paromita98/RECONSTRUCTION-OF-GENOME-SCALE-METABOLIC-MODEL), a genome-scale metabolic model of Diaphorobacter nitroreducens: 33 reactions.

1. CDPdiacylglycerol:sn-glycerol-3-phosphate 3-phosphatidyltransferase, EC 2.7.8.5
   Glycerol-3-phosphate + CDP-diacylglycerol ⇌ CMP + Phosphatidylglycerophosphate  (cytosol)

2. Phosphatidylglycerophosphate phosphohydrolase, EC 3.1.3.27
   H2O + Phosphatidylglycerophosphate → Phosphate + H+ + Phosphatidylglycerol  (cytosol)

3. Phosphatidylglycerol phosphate phosphatase (Ecoli), EC 3.1.3.27
   H2O + Phosphatidylglycerophosphate → Phosphate + H+ + Phospatidylglycerol (Ecoli)  (cytosol)

4. Phosphatidylglycerol synthase (n-C12:0), EC 2.7.8.5
   Glycerol-3-phosphate + CDP-1,2-didodecanoylglycerol → CMP + Phosphatidylglycerophosphate didodecanoyl  (cytosol)

5. phosphatidylglycerol phosphate phosphatase (n-C14:0), EC 3.1.3.27
   H2O + Phosphatidylglycerophosphate didodecanoyl → Phosphate + H+ + Phosphatidylglycerol didodecanoyl  (cytosol)

6. Phosphatidylglycerol synthase (n-C14:0), EC 2.7.8.5
   Glycerol-3-phosphate + CDP-1,2-ditetradecanoylglycerol → CMP + Phosphatidylglycerophosphate ditetradecanoyl  (cytosol)

7. phosphatidylglycerol phosphate phosphatase (n-C14:0), EC 3.1.3.27
   H2O + Phosphatidylglycerophosphate ditetradecanoyl → Phosphate + H+ + Phosphatidylglycerol ditetradecanoyl  (cytosol)

8. Phosphatidylglycerol synthase (n-C14:1), EC 2.7.8.5
   Glycerol-3-phosphate + CDP-1,2-ditetradec-7-enoylglycerol → CMP + Phosphatidylglycerophosphate ditetradec-7-enoyl  (cytosol)

9. phosphatidylglycerol phosphate phosphatase (n-C14:1), EC 3.1.3.27
   H2O + Phosphatidylglycerophosphate ditetradec-7-enoyl → Phosphate + H+ + Phosphatidylglycerol ditetradec-7-enoyl  (cytosol)

10. Phosphatidylglycerol synthase (n-C16:0), EC 2.7.8.5
   Glycerol-3-phosphate + CDP-1,2-dihexadecanoylglycerol → CMP + Phosphatidylglycerophosphate dihexadecanoyl  (cytosol)

11. phosphatidylglycerol phosphate phosphatase (n-C16:0), EC 3.1.3.27
   H2O + Phosphatidylglycerophosphate dihexadecanoyl → Phosphate + H+ + Phosphatidylglycerol dihexadecanoyl  (cytosol)

12. Phosphatidylglycerol synthase (n-C16:1), EC 2.7.8.5
   Glycerol-3-phosphate + CDP-1,2-dihexadec-9-enoylglycerol → CMP + Phosphatidylglycerophosphate dihexadec-9-enoyl  (cytosol)

13. phosphatidylglycerol phosphate phosphatase (n-C16:1), EC 3.1.3.27
   H2O + Phosphatidylglycerophosphate dihexadec-9-enoyl → Phosphate + H+ + Phosphatidylglycerol dihexadec-9-enoyl  (cytosol)

14. Phosphatidylglycerol synthase (n-C18:0), EC 2.7.8.5
   Glycerol-3-phosphate + CDP-1,2-dioctadecanoylglycerol → CMP + Phosphatidylglycerophosphate dioctadecanoyl  (cytosol)

15. phosphatidylglycerol phosphate phosphatase (n-C18:0), EC 3.1.3.27
   H2O + Phosphatidylglycerophosphate dioctadecanoyl → Phosphate + H+ + Phosphatidylglycerol dioctadecanoyl  (cytosol)

16. Phosphatidylglycerol synthase (n-C18:1), EC 2.7.8.5
   Glycerol-3-phosphate + CDP-1,2-dioctadec-11-enoylglycerol → CMP + Phosphatidylglycerophosphate dioctadec-11-enoyl  (cytosol)

17. phosphatidylglycerol phosphate phosphatase (n-C18:1), EC 3.1.3.27
   H2O + Phosphatidylglycerophosphate dioctadec-11-enoyl → Phosphate + H+ + Phosphatidylglycerol dioctadec-11-enoyl  (cytosol)

18. isoheptadecanoyl-CDPdiacylglycerol:sn-glycerol-3-phosphate 3-phosphatidyltransferase, EC 2.7.8.5
   Glycerol-3-phosphate + CDP-1,2-diisoheptadecanoylglycerol ⇌ CMP + Diisoheptadecanoylphosphatidylglycerophosphate  (cytosol)

19. isoheptadecanoyl-Phosphatidylglycerophosphate phosphohydrolase, EC 3.1.3.27
   H2O + Diisoheptadecanoylphosphatidylglycerophosphate → Phosphate + H+ + Diisoheptadecanoylphosphatidylglycerol  (cytosol)

20. anteisoheptadecanoyl-CDPdiacylglycerol:sn-glycerol-3-phosphate 3-phosphatidyltransferase, EC 2.7.8.5
   Glycerol-3-phosphate + CDP-1,2-dianteisoheptadecanoylglycerol ⇌ CMP + Dianteisoheptadecanoylphosphatidylglycerophosphate  (cytosol)

21. anteisoheptadecanoyl-Phosphatidylglycerophosphate phosphohydrolase, EC 3.1.3.27
   H2O + Dianteisoheptadecanoylphosphatidylglycerophosphate → Phosphate + H+ + Dianteisoheptadecanoylphosphatidylglycerol  (cytosol)

22. isotetradecanoyl-CDPdiacylglycerol:sn-glycerol-3-phosphate 3-phosphatidyltransferase, EC 2.7.8.5
   Glycerol-3-phosphate + CDP-1,2-diisotetradecanoylglycerol ⇌ CMP + Diisotetradecanoylphosphatidylglycerophosphate  (cytosol)

23. isotetradecanoyl-Phosphatidylglycerophosphate phosphohydrolase, EC 3.1.3.27
   H2O + Diisotetradecanoylphosphatidylglycerophosphate → Phosphate + H+ + Diisotetradecanoylphosphatidylglycerol  (cytosol)

24. isopentadecanoyl-CDPdiacylglycerol:sn-glycerol-3-phosphate 3-phosphatidyltransferase, EC 2.7.8.5
   Glycerol-3-phosphate + CDP-1,2-diisopentadecanoylglycerol ⇌ CMP + Diisopentadecanoylphosphatidylglycerophosphate  (cytosol)

25. isopentadecanoyl-Phosphatidylglycerophosphate phosphohydrolase, EC 3.1.3.27
   H2O + Diisopentadecanoylphosphatidylglycerophosphate → Phosphate + H+ + Diisopentadecanoylphosphatidylglycerol  (cytosol)

26. anteisopentadecanoyl-CDPdiacylglycerol:sn-glycerol-3-phosphate 3-phosphatidyltransferase, EC 2.7.8.5
   Glycerol-3-phosphate + CDP-1,2-dianteisopentadecanoylglycerol ⇌ CMP + Dianteisopentadecanoylphosphatidylglycerophosphate  (cytosol)

27. anteisopentadecanoyl-Phosphatidylglycerophosphate phosphohydrolase, EC 3.1.3.27
   H2O + Dianteisopentadecanoylphosphatidylglycerophosphate → Phosphate + H+ + Dianteisopentadecanoylphosphatidylglycerol  (cytosol)

28. isohexadecanoyl-CDPdiacylglycerol:sn-glycerol-3-phosphate 3-phosphatidyltransferase, EC 2.7.8.5
   Glycerol-3-phosphate + CDP-1,2-diisohexadecanoylglycerol ⇌ CMP + Diisohexadecanoylphosphatidylglycerophosphate  (cytosol)

29. isohexadecanoyl-Phosphatidylglycerophosphate phosphohydrolase, EC 3.1.3.27
   H2O + Diisohexadecanoylphosphatidylglycerophosphate → Phosphate + H+ + Diisohexadecanoylphosphatidylglycerol  (cytosol)

30. PGP phosphatase, EC 3.1.3.27
   H2O + phosphatidylglycerolphosphate (1-oleoyl, 2-palmitoyl) → Phosphate + (2S)-2,3-dihydroxypropyl (2R)-2-(hexadecanoyloxy)-3-[(9Z)-octadec-9-enoyloxy]propyl phosphate  (cytosol)

31. phosphatidylglycerol phosphatase, EC 3.1.3.27
   H2O + phosphatidylglycerolphosphate (1,2-di-stearoyl) → Phosphate + phosphatidylglycerol (dioctadecanoyl, n-C18:0)  (cytosol)

32. phosphatidylglycerol phosphatase, EC 3.1.3.27
   H2O + 1,2-dipalmitoyl-phosphatidylglycerol-phosphate → Phosphate + (2R)-2,3-bis(hexadecanoyloxy)propyl (2S)-2,3-dihydroxypropyl phosphate  (cytosol)

33. phosphatidylglycerol phosphatase, EC 3.1.3.27
   H2O + Phosphatidylglycerophosphate (dihexadec-9-enoyl, n-C16:1) → Phosphate + phosphatidylglycerol (dihexadec-9-enoyl, n-C16:1)  (cytosol)

Subsystem: cardiolipin biosynthesis III